Lactobacillus reuteri strain KLR1002 (Tjmoutinho/Lactobacillus): Drug metabolism - cytochrome P450
Organism: Limosilactobacillus reuteri
3 reactions and 4 genes.
The model file names no subsystems; reactions are grouped by the subsystem or pathway that their identifiers have in BiGG, VMH, KEGG or MetaCyc, so a group may be only a fragment of its pathway.

reaction | equation | compartment | EC | gene rule | PMID
4-hydroxy-5-phenyltetrahydro-1,3-oxazin-2-one:NAD+ oxidoreductase | NAD + 4-Hydroxy-5-phenyltetrahydro-1,3-oxazin-2-one <-> NADH + H+ + 5-Phenyl-1,3-oxazinane-2,4-dione | cytosol | 1.1.1.1 | 1598_._294_._peg_._1138 or 1598_._294_._peg_._1177 or 1598_._294_._peg_._1221 or 1598_._294_._peg_._785 | -
alcophosphamide:NAD+ oxidoreductase | NADH + H+ + Aldophosphamide <-> NAD + Alcophosphamide | cytosol | 1.1.1.1 | 1598_._294_._peg_._1138 or 1598_._294_._peg_._1177 or 1598_._294_._peg_._1221 or 1598_._294_._peg_._785 | -
2-phenyl-1,3-propanediol monocarbamate:NAD+ oxidoreductase | NAD + 2-Phenyl-1,3-propanediol monocarbamate <-> NADH + H+ + 3-Carbamoyl-2-phenylpropionaldehyde | cytosol | 1.1.1.1 | 1598_._294_._peg_._1138 or 1598_._294_._peg_._1177 or 1598_._294_._peg_._1221 or 1598_._294_._peg_._785 | -

Genes: 1598_._294_._peg_._1138, 1598_._294_._peg_._1177, 1598_._294_._peg_._1221, 1598_._294_._peg_._785